A KEGG organism pathway
Organism: Escherichia coli O7:K1 IAI39 (ExPEC) (Prokaryotes > Bacteria > Enterobacteria > Escherichia)
The steps and any description are KEGG's general ones. This genome's genes are matched to them by orthology.

Reaction sequence 1:
(1) GTP => 2,5-Diamino-6-(5-phospho-D-ribosylamino)pyrimidin-4(3H)-one. GTP + 4 H2O <=> Formate + 2,5-Diamino-6-(5-phospho-D-ribosylamino)pyrimidin-4(3H)-one + 2 Orthophosphate (R00425, EC 3.5.4.25). Catalysed by GTP cyclohydrolase II: ribA (ECIAI39_1618).
(2) 2,5-Diamino-6-(5-phospho-D-ribosylamino)pyrimidin-4(3H)-one => 5-Amino-6-(5'-phosphoribosylamino)uracil. 2,5-Diamino-6-(5-phospho-D-ribosylamino)pyrimidin-4(3H)-one + H2O <=> 5-Amino-6-(5'-phosphoribosylamino)uracil + Ammonia (R03459, EC 3.5.4.26). Catalysed by diaminohydroxyphosphoribosylaminopyrimidine deaminase / 5-amino-6-(5-phosphoribosylamino)uracil reductase: ribD (ECIAI39_0262).
(3) 5-Amino-6-(5'-phosphoribosylamino)uracil => 5-Amino-6-(5'-phospho-D-ribitylamino)uracil. 5-Amino-6-(5'-phospho-D-ribitylamino)uracil + NADP+ <=> 5-Amino-6-(5'-phosphoribosylamino)uracil + NADPH + H+ (R03458, EC 1.1.1.193). Catalysed by diaminohydroxyphosphoribosylaminopyrimidine deaminase / 5-amino-6-(5-phosphoribosylamino)uracil reductase: ribD.
(4) 5-Amino-6-(5'-phospho-D-ribitylamino)uracil => 5-Amino-6-(1-D-ribitylamino)uracil. 5-Amino-6-(5'-phospho-D-ribitylamino)uracil + H2O <=> 5-Amino-6-(1-D-ribitylamino)uracil + Orthophosphate (R07280, EC 3.1.3.104). Catalysed by FMN hydrolase / 5-amino-6-(5-phospho-D-ribitylamino)uracil phosphatase: ybjI (ECIAI39_0823); FMN hydrolase / 5-amino-6-(5-phospho-D-ribitylamino)uracil phosphatase: yigB (ECIAI39_2975).
(5) New starting compound: D-Ribulose 5-phosphate => L-3,4-Dihydroxybutan-2-one 4-phosphate. D-Ribulose 5-phosphate <=> L-3,4-Dihydroxybutan-2-one 4-phosphate + Formate (R07281, EC 4.1.99.12). Catalysed by 3,4-dihydroxy 2-butanone 4-phosphate synthase: ribB (ECIAI39_3538).
(6) 5-Amino-6-(1-D-ribitylamino)uracil + L-3,4-Dihydroxybutan-2-one 4-phosphate => 6,7-Dimethyl-8-(D-ribityl)lumazine. 5-Amino-6-(1-D-ribitylamino)uracil + L-3,4-Dihydroxybutan-2-one 4-phosphate <=> 6,7-Dimethyl-8-(D-ribityl)lumazine + 2 H2O + Orthophosphate (R04457, EC 2.5.1.78). Catalysed by 6,7-dimethyl-8-ribityllumazine synthase: ribE (ECIAI39_0261).
(7) 6,7-Dimethyl-8-(D-ribityl)lumazine => Riboflavin. 2 6,7-Dimethyl-8-(D-ribityl)lumazine <=> Riboflavin + 5-Amino-6-(1-D-ribitylamino)uracil (R00066, EC 2.5.1.9). Catalysed by riboflavin synthase: ribC (ECIAI39_1394).
(8) Riboflavin => FMN. ATP + Riboflavin <=> ADP + FMN (R00549, EC 2.7.1.26). Catalysed by riboflavin kinase / FMN adenylyltransferase: ribF (ECIAI39_0026).
(9) FMN => FAD. ATP + FMN <=> Diphosphate + FAD (R00161, EC 2.7.7.2). Catalysed by riboflavin kinase / FMN adenylyltransferase: ribF.

Further reactions:
FMN => Riboflavin. FMN + H2O <=> Riboflavin + Orthophosphate (R00548, EC 3.1.3.102, 3.1.3.2). Catalysed by 4-phytase / acid phosphatase: appA (ECIAI39_2166); acid phosphatase (class B): aphA (ECIAI39_4476); FMN hydrolase / 5-amino-6-(5-phospho-D-ribitylamino)uracil phosphatase: ybjI; FMN hydrolase / 5-amino-6-(5-phospho-D-ribitylamino)uracil phosphatase: yigB.
Riboflavin => Reduced riboflavin. Reduced riboflavin + NADP+ <=> Riboflavin + NADPH + H+ (R05707, EC 1.5.1.41). Catalysed by NAD(P)H-flavin reductase: fre (ECIAI39_3153).
FMN => Reduced FMN. Reduced FMN + NAD+ <=> FMN + NADH + H+ (R05705, EC 1.5.1.41). Catalysed by NAD(P)H-flavin reductase: fre.
Dimethylallyl phosphate + Reduced FMN => Prenylated FMNH2. Dimethylallyl phosphate + Reduced FMN <=> Prenylated FMNH2 + Orthophosphate (R11225, EC 2.5.1.129). Catalysed by flavin prenyltransferase: ubiX (ECIAI39_2460), ECIAI39_2927.
FMN => Reduced FMN. Reduced FMN + NADP+ <=> FMN + NADPH + H+ (R05706, EC 1.5.1.38). Catalysed by FMN reductase: ssuE (ECIAI39_2210).
Riboflavin => Reduced riboflavin. Reduced riboflavin + NAD+ <=> Riboflavin + NADH + H+ (R09750, EC 1.5.1.41). Catalysed by NAD(P)H-flavin reductase: fre.
Dimethylallyl diphosphate => Dimethylallyl phosphate. Dimethylallyl diphosphate + H2O <=> Dimethylallyl phosphate + Orthophosphate (R12896, EC 3.6.1.-). Catalysed by ADP-ribose diphosphatase: nudF (ECIAI39_3531); phosphatase NudJ: ymfB (ECIAI39_2003).
Prenol => Dimethylallyl phosphate. Prenol + ATP <=> Dimethylallyl phosphate + ADP (R12897, EC 2.7.1.-). Catalysed by hydroxyethylthiazole kinase: thiM (ECIAI39_0913).

Compounds on the reference map, across all species:
FAD; GTP; FMN; D-Ribulose 5-phosphate; Dimethylallyl diphosphate; Riboflavin; Ribitol; Reduced riboflavin; 5-Amino-6-(5'-phosphoribosylamino)uracil; 2,5-Diamino-6-(5-phospho-D-ribosylamino)pyrimidin-4(3H)-one; FADH2; Prenol; Lumichrome; Reduced FMN; Dimethylbenzimidazole; 6,7-Dimethyl-8-(D-ribityl)lumazine; 5-Amino-6-(5'-phospho-D-ribitylamino)uracil; 5-Amino-6-(1-D-ribitylamino)uracil; 7-Hydroxy-6-methyl-8-ribityllumazine; L-3,4-Dihydroxybutan-2-one 4-phosphate; 2-Amino-5-formylamino-6-(5-phospho-D-ribosylamino)pyrimidin-4(3H)-one; 2,5-Diamino-6-(5-phospho-D-ribitylamino)pyrimidin-4(3H)-one; Dimethylallyl phosphate; Prenylated FMNH2

Name of this pathway: Riboflavin metabolism - Escherichia coli O7:K1 IAI39 (ExPEC)
KEGG pathway ect00740
Class: Metabolism > Metabolism of cofactors and vitamins

Modules complete in this genome:
Riboflavin biosynthesis, plants and bacteria, GTP => riboflavin/FMN/FAD (M00125)

Related pathways:
Pentose phosphate pathway; Pentose and glucuronate interconversions; Purine metabolism; Porphyrin metabolism; Terpenoid backbone biosynthesis
